One subsystem of AGORA2 Clostridium botulinum E3 str Alaska E43, a genome-scale metabolic model of Clostridium botulinum E3 str Alaska E43, version 2.01: 26 reactions and 22 genes.

1. 2-Deoxy-D-glucose 6-phosphate phosphohydrolase, EC 3.1.3.68
   2-Deoxy-D-glucose 6-phosphate + Water <=> 2-deoxy-D-glucose + proton + hydrogenphosphate  (cytosol)
   Genes: WP_012449921.1

2. Alpha-Amylase, Extracellular (Strch1 -> Strch2)
   8 Water + starch, structure 1 (1,6-{7[1,4-Glc], 4[1,4-Glc]}) => 8 D-glucose + starch, structure 2 (1,6-{2[1,4-Glc], [1,4-Glc]})  (extracellular space)

3. Oligo-1, 6-Glucosidase (Strch2 ->Strch3), Extracellular
   Water + starch, structure 2 (1,6-{2[1,4-Glc], [1,4-Glc]}) => D-glucose + Maltose  (extracellular space)

4. 1,4-beta-D-Glucan glucohydrolase, EC 3.2.1.21
   cellobiose + Water => 2 D-glucose  (cytosol)
   Genes: CLH_RS06935

5. beta-glucosidase (methyl-alpha-D-glucoside), EC 3.2.1.21
   Water + alpha-Methyl-D-glucoside <=> D-glucose + methanol  (cytosol)
   Genes: CLH_RS06935

6. beta-glucosidase, EC 3.2.1.21
   Water + beta-Methylglucoside <=> D-glucose + methanol  (cytosol)
   Genes: CLH_RS06935

7. Sucrose:sucrose 1F-beta-D-fructosyltransferase
   2 Sucrose <=> 1F-beta-D-Fructosylsucrose + D-glucose  (cytosol)
   Genes: CLH_RS12545 or WP_003373061.1

8. Maltodextrin glucosidase (dextrin), EC 3.2.1.20
   Dextrin + 5 Water => 6 D-glucose  (cytosol)
   Genes: WP_012449487.1 or WP_012449611.1 or CLH_RS00570

9. beta-fructofuranosidase, EC 3.2.1.26
   Water + Sucrose 6-phosphate => D-Fructose + D-Glucose 6-phosphate  (cytosol)

10. glycogen synthase (ADPGlc), EC 2.4.1.21
   ADP alpha-D-glucoside(2-) => ADP + Glycogen + proton  (cytosol)
   Genes: CLH_RS15250

11. glycogen phosphorylase
   Glycogen + hydrogenphosphate => D-Glucose 1-phosphate  (cytosol)
   Genes: CLH_RS15245 or WP_012449512.1 or CLH_RS04400

12. 3 phospho D glyceroyl phosphate alpha D glucose 1 phosphate 6 phosphotransferase
   3-Phospho-D-glyceroyl phosphate + D-Glucose 1-phosphate <=> 3-Phospho-D-glycerate + Alpha-D-Glucose 1,6-bisphosphate  (cytosol)
   Genes: CLH_RS14865 or WP_003372709.1

13. Isomaltose 6-alpha-D-glucanohydrolase, EC 3.2.1.10
   Water + Isomaltose, Brachiose => 2 D-glucose  (cytosol)
   Genes: WP_012449611.1 or WP_012449487.1 or CLH_RS00570

14. maltose-6-phosphate hydrolase, EC 3.2.1.122
   Water + Maltose 6-phosphate => D-Glucose 6-phosphate + D-glucose  (cytosol)

15. trehalose-6-phosphate hydrolase, EC 3.2.1.93
   Water + alpha,alpha-Trehalose 6-phosphate => D-Glucose 6-phosphate + D-glucose  (cytosol)
   Genes: CLH_RS07515 or WP_012449875.1 or CLH_RS08175

16. Amylomaltase (maltotriose), EC 2.4.1.25
   Maltose + maltotriose => D-glucose + Maltotetraose  (cytosol)
   Genes: CLH_RS04395

17. Amylomaltase (maltotetraose), EC 2.4.1.25
   Maltose + Maltotetraose => D-glucose + maltopentaose  (cytosol)
   Genes: CLH_RS04395

18. Amylomaltase (maltopentaose), EC 2.4.1.25
   Maltose + maltopentaose => D-glucose + Maltohexaose  (cytosol)
   Genes: CLH_RS04395

19. Amylomaltase (maltohexaose), EC 2.4.1.25
   Maltose + Maltohexaose => D-glucose + maltoheptaose  (cytosol)
   Genes: CLH_RS04395

20. Maltodextrin glucosidase (maltoheptaose), EC 3.2.1.1
   Water + maltoheptaose => D-glucose + Maltohexaose  (cytosol)
   Genes: WP_012449611.1 or WP_012449487.1 or CLH_RS00570

21. Maltodextrin glucosidase (maltohexaose), EC 3.2.1.1
   Water + Maltohexaose => D-glucose + maltopentaose  (cytosol)
   Genes: CLH_RS00570 or WP_012449611.1 or WP_012449487.1

22. Maltodextrin glucosidase (maltopentaose), EC 3.2.1.1
   Water + maltopentaose => D-glucose + Maltotetraose  (cytosol)
   Genes: WP_012449611.1 or WP_012449487.1 or CLH_RS00570

23. Maltodextrin glucosidase (maltotetraose), EC 3.2.1.1
   Water + Maltotetraose => D-glucose + maltotriose  (cytosol)
   Genes: CLH_RS00570 or WP_012449487.1 or WP_012449611.1

24. Maltodextrin Glucosidase (Maltotriose), EC 3.2.1.20
   Water + maltotriose => D-glucose + Maltose  (cytosol)
   Genes: WP_012449487.1 or WP_012449611.1 or CLH_RS00570

25. Alpha-Glucosidase, EC 3.2.1.20
   Water + Maltose => 2 D-glucose  (cytosol)
   Genes: (CLH_RS00570 or WP_012449487.1 or WP_012449611.1) or (WP_017825050.1 or CLH_RS01520 or WP_012450510.1)

26. maltose O-acetyltransferase, EC 2.3.1.79
   Acetyl-CoA + Maltose <=> Acetyl-maltose + Coenzyme A  (cytosol)
   Genes: WP_012450465.1 or CLH_RS09505

Subsystem: Starch and sucrose metabolism